BiGGr 562_60615: Pyruvate metabolism
Organism: Escherichia coli (genome 562.60615)
9 reactions and 34 genes.
The model file names no subsystems; reactions are grouped by the subsystem or pathway that their identifiers have in BiGG, VMH, KEGG or MetaCyc, so a group may be only a fragment of its pathway.

1. acetate kinase (ACKr), EC 2.7.2.1, 2.7.2.15
   acetate + ATP(4-) <-> acetyl phosphate(2-) + ADP(3-)  (cytosol)
   Genes: EPLELBPG_04285 or EPLELBPG_00048 or EPLELBPG_03339

2. phosphotransacetylase (PTAr), EC 2.3.1.8
   acetyl-CoA(4-) + hydrogenphosphate <-> acetyl phosphate(2-) + coenzyme A(4-)  (cytosol)
   Genes: EPLELBPG_04284 or EPLELBPG_04149

3. acetaldehyde dehydrogenase (acetylating) (ACALD), EC 1.2.1.10
   acetaldehyde + coenzyme A(4-) + NAD(1-) <-> acetyl-CoA(4-) + hydron + NADH(2-)  (cytosol)
   Genes: EPLELBPG_01557 or EPLELBPG_00655

4. alcohol dehydrogenase (ethanol) (ALCD2x), EC 1.1.1.1, 1.1.1.71
   ethanol + NAD(1-) <-> acetaldehyde + hydron + NADH(2-)  (cytosol)
   Genes: EPLELBPG_00655 or EPLELBPG_00445

5. oxaloacetate decarboxylase (OAADC), EC 1.1.1.38, 1.1.1.40, 4.1.1.3
   hydron + oxaloacetate(2-) -> carbon dioxide + pyruvate  (cytosol)
   Genes: EPLELBPG_00047

6. pyruvate formate lyase (PFL), EC 2.3.1.54
   coenzyme A(4-) + pyruvate -> acetyl-CoA(4-) + formate  (cytosol)
   Genes: (EPLELBPG_00966 and EPLELBPG_00965) or (EPLELBPG_00966 and EPLELBPG_03340) or (EPLELBPG_02489 and EPLELBPG_02488) or (EPLELBPG_00966 and EPLELBPG_00965 and EPLELBPG_04019)

7. Formate-hydrogen lyase (FHL)
   formate + hydron -> carbon dioxide + dihydrogen  (cytosol)
   Genes: (EPLELBPG_02347 and EPLELBPG_04112 and EPLELBPG_04114 and EPLELBPG_04116 and EPLELBPG_04121 and EPLELBPG_04119 and EPLELBPG_04115 and EPLELBPG_04111 and EPLELBPG_04113 and EPLELBPG_04118 and EPLELBPG_04122) or (EPLELBPG_02347 and EPLELBPG_03848 and EPLELBPG_03847 and EPLELBPG_03846 and EPLELBPG_03850 and EPLELBPG_03849 and EPLELBPG_03851) Closed in the default model.

8. D-lactate dehydrogenase (LDH_D), EC 1.1.1.28
   (R)-lactate + NAD(1-) <-> hydron + NADH(2-) + pyruvate  (cytosol)
   Genes: EPLELBPG_00542

9. acetyl-CoA synthetase (ACS), EC 6.2.1.1
   acetate + ATP(4-) + coenzyme A(4-) -> acetyl-CoA(4-) + adenosine 5'-monophosphate(2-) + diphosphate(3-)  (cytosol)
   Genes: EPLELBPG_02358

Genes: EPLELBPG_01557, EPLELBPG_00655, EPLELBPG_02358, EPLELBPG_00966, EPLELBPG_00965, EPLELBPG_03340, EPLELBPG_02489, EPLELBPG_02488, EPLELBPG_04019, EPLELBPG_04284, EPLELBPG_04149, EPLELBPG_04285, EPLELBPG_00048, EPLELBPG_03339, EPLELBPG_00445, EPLELBPG_00047, EPLELBPG_02347, EPLELBPG_04112, EPLELBPG_04114, EPLELBPG_04116, EPLELBPG_04121, EPLELBPG_04119, EPLELBPG_04115, EPLELBPG_04111, EPLELBPG_04113, EPLELBPG_04118, EPLELBPG_04122, EPLELBPG_03848, EPLELBPG_03847, EPLELBPG_03846, EPLELBPG_03850, EPLELBPG_03849, EPLELBPG_03851, EPLELBPG_00542